One subsystem of AGORA2 Streptococcus agalactiae CJB111, a genome-scale metabolic model of Streptococcus agalactiae CJB111, version 2.01: 29 reactions and 28 genes.

reaction | equation | compartment | EC | gene rule | PMID
4-amino-4-deoxychorismate synthase | chorismate + L-glutamine => 4-amino-4-deoxychorismate + L-glutamate | cytosol | 2.6.1.85 | 342617.4.1228_22.peg or 342617.4.974_21.peg | -
4-aminobenzoate synthase | 4-amino-4-deoxychorismate => 4-Aminobenzoate + H+ + Pyruvate | cytosol | 4.1.3.38 | 342617.4.1228_22.peg | -
dihydropteroate synthase | 2-Amino-4-hydroxy-6-hydroxymethyl-7,8-dihydropteridine + 4-Aminobenzoate => Dihydropteroate + H2O | cytosol | 2.5.1.15 | (folP [WP_000690157.1] or SAM_RS12970) or WP_000772013.1 | -
dihydrofolate synthase | ATP + Dihydropteroate + L-glutamate => ADP + 7,8-Dihydrofolate + H+ + phosphate | cytosol | 6.3.2.12 | 342617.4.14_11_19.peg | -
dihydrofolate reductase | 7,8-Dihydrofolate + NADP+ <=> Folate + NADPH | cytosol | 1.5.1.3 | QOR44_RS06445 [WP_000166043.1] or WP_000358401.1 or SAM_RS09730 | -
Dihydrofolate Reductase | 7,8-Dihydrofolate + H+ + NADPH <=> NADP+ + 5,6,7,8-Tetrahydrofolate | cytosol | 1.5.1.3 | 342617.4.732_12.peg | -
5-Formyltetrahydrofolate:L-glutamate N-formiminotransferase | 5-formyltetrahydrofolate(2-) + L-glutamate <=> H+ + N-Formyl-L-glutamate + 5,6,7,8-Tetrahydrofolate | cytosol | - | fmt [WP_000163893.1] or SAM_RS12175 | -
TetrahydrofolateL-glutamate gamma-ligase (ADP-forming) | ATP + L-glutamate + 5,6,7,8-Tetrahydrofolate => ADP + H+ + phosphate + Tetrahydrofolyl-[Glu](2) | cytosol | 6.3.2.17 | 342617.4.14_11_19.peg | -
Formate-Tetrahydrofolate Ligase | ATP + Formate + 5,6,7,8-Tetrahydrofolate => 10-Formyltetrahydrofolate + ADP + phosphate | cytosol | 6.3.2.17 | SAM_RS12700 or WP_000845314.1 | -
Folylpolyglutamate Synthetase (10Fthf) | 10-Formyltetrahydrofolate + ATP + 4 L-glutamate => 10-formyltetrahydrofolate-[Glu](5) + ADP + 3 H2O + H+ + phosphate | cytosol | 6.3.2.17 | SAM_RS12980 and (WP_000222113.1 or SAM_RS12980) | -
Methenyltetrahydrofolate Cyclohydrolase | H2O + 5,10-Methenyltetrahydrofolate <=> 10-Formyltetrahydrofolate + H+ | cytosol | 3.5.4.9 | (WP_000845314.1 or SAM_RS12700) or (SAM_RS04640 and SAM_RS04640) | -
Glutamate formiminotransferase (EC 2.1.2.5) @ Glutamate formyltransferase | 5-Formiminotetrahydrofolate + L-glutamate <=> N-Formimidoyl-L-glutamate + H+ + 5,6,7,8-Tetrahydrofolate | cytosol | 2.1.2.5 | SAM_RS12175 or fmt [WP_000163893.1] | -
Glycine Cleavage System | Glycine + NAD+ + 5,6,7,8-Tetrahydrofolate => CO2 + 5,10-Methylenetetrahydrofolate + NADH + Ammonium | cytosol | 2.1.2.10 | SAM_RS09630 or WP_000685109.1 | -
methylenetetrahydrofolate reductase NADPH2 | 5-Methyltetrahydrofolate + NADP+ <=> 2 H+ + 5,10-Methylenetetrahydrofolate + NADPH | cytosol | 1.5.1.20 | SAM_RS05350 | -
Methylenetetrahydrofolate Dehydrogenase (NADP) | 5,10-Methylenetetrahydrofolate + NADP+ <=> 5,10-Methenyltetrahydrofolate + NADPH | cytosol | 1.5.1.5 | SAM_RS04640 and SAM_RS04640 | -
aminomethyltransferase | 5-formyltetrahydrofolate(2-) + H+ <=> H2O + 5,10-Methenyltetrahydrofolate | cytosol | - | SAM_RS09630 or WP_000685109.1 | -
rxn03005 | N2-Formyl-N1-(5-phospho-D-ribosyl)glycinamide + 2 H+ + 5,6,7,8-Tetrahydrofolate <=> N1-(5-Phospho-D-ribosyl)glycinamide + H2O + 5,10-Methenyltetrahydrofolate | cytosol | - | SAM_RS09630 or WP_000685109.1 | -
dihydropteroate synthase | 2-Amino-4-hydroxy-6-hydroxymethyl-7,8-dihydropteridine diphosphate + 4-Aminobenzoate => Dihydropteroate + Diphosphate | cytosol | 2.5.1.15 | 342617.4.16.peg | -
alkaline phosphatase (Dihydroneopterin) | 7,8-dihydroneopterin 3-triphosphate(4-) + 3 H2O => Dihydroneopterin + 2 H+ + 3 phosphate | cytosol | 3.1.3.1 | QOR44_RS06790 [WP_000721261.1] | -
dihydroneopterin aldolase | Dihydroneopterin => 2-Amino-4-hydroxy-6-hydroxymethyl-7,8-dihydropteridine + glycolaldehyde | cytosol | 4.1.2.25 | 342617.4.17_7.peg | -
2-amino-4-hydroxy-6-hydroxymethyldihydropteridine diphosphokinase | 2-Amino-4-hydroxy-6-hydroxymethyl-7,8-dihydropteridine + ATP => 2-Amino-4-hydroxy-6-hydroxymethyl-7,8-dihydropteridine diphosphate + AMP + H+ | cytosol | 2.7.6.3 | 342617.4.18.peg | -
Meso-diaminopimelate D-dehydrogenase | meso-2,6-Diaminoheptanedioate + H2O + NADP+ <=> H+ + L-2-Amino-6-oxopimelate + NADPH + Ammonium | cytosol | 1.4.1.16 | WP_000200448.1 | -
Dihydroneopterin triphosphate pyrophosphatase | 7,8-dihydroneopterin 3-triphosphate(4-) + H2O => Dihydroneopterin monophosphate + H+ + Diphosphate | cytosol | 3.6.1.- | - | -
Dihydroneopterin monophosphate dephosphorylase | Dihydroneopterin monophosphate + H2O => Dihydroneopterin + phosphate | cytosol | 3.6.1.- | - | -
5-Formethyltetrahydrofolate Cyclo-Ligase | 5-formyltetrahydrofolate(2-) + ATP => ADP + 5,10-Methenyltetrahydrofolate + phosphate | cytosol | 6.3.3.2 | SAM_RS04860 or QOR44_RS02240 [WP_000412414.1] | -
GTP 7, 8-8, 9-Dihydrolase | GTP + H2O => Formamidopyrimidine nucleoside triphosphate | cytosol | 3.5.4.16 | SAM_RS12975 | -
Formamidopyrimidine Nucleoside Triphosphate 7, 8-8, 9-Dihydrolase | Formamidopyrimidine nucleoside triphosphate + H2O => 2,5-Diaminopyrimidine nucleoside triphosphate + Formate + H+ | cytosol | 3.5.4.16 | SAM_RS12975 | -
GTP 7, 8-8, 9-Dihydrolase | 2,5-Diaminopyrimidine nucleoside triphosphate => 2,5-Diamino-6-(5-triphosphoryl-3,4-trihydroxy-2-oxopentyl)- amino-4-oxopyrimidine | cytosol | 3.5.4.16 | SAM_RS12975 | -
2-Amino-4-Hydroxy-6- (Erythro-1, 2, 3-Trihydroxypropyl) Dihydropteridine Triphosphate 7, 8-8, 9-Dihydrolase | 7,8-dihydroneopterin 3-triphosphate(4-) + H2O => 2,5-Diamino-6-(5-triphosphoryl-3,4-trihydroxy-2-oxopentyl)- amino-4-oxopyrimidine | cytosol | 3.5.4.16 | SAM_RS12975 | -

Genes: fmt, SAM_RS12175, 342617.4.1228_22.peg, 342617.4.974_21.peg, QOR44_RS06790, WP_000200448.1, QOR44_RS06445, WP_000358401.1, SAM_RS09730, 342617.4.732_12.peg, 342617.4.14_11_19.peg, 342617.4.17_7.peg, folP, SAM_RS12970, WP_000772013.1, 342617.4.16.peg, SAM_RS09630, WP_000685109.1, SAM_RS12980, WP_000222113.1, SAM_RS04860, QOR44_RS02240, SAM_RS12700, WP_000845314.1, 342617.4.18.peg, SAM_RS05350, SAM_RS04640, SAM_RS12975

Subsystem: Folate metabolism